LWP-GS in an organism or community that the file does not name
Subsystem of filtered-Reactions.tbl (DriesClose/Validation-PaRMMoSaHN), a genome-scale metabolic model of an organism or community that the file does not name. It holds 3 reactions and 2 genes.

reaction | equation | compartment | EC | gene rule | PMID
rxn00690_c0: Formate:tetrahydrofolate ligase (ADP-forming) | ATP + Formate + Tetrahydrofolate → Phosphate + ADP + 10-Formyltetrahydrofolate | cytosol | 6.3.4.3 | KDHFCO_08270 | -
rxn01211_c0: 5,10-Methenyltetrahydrofolate 5-hydrolase(decyclizing) | H2O + 5-10-Methenyltetrahydrofolate ⇌ H+ + 10-Formyltetrahydrofolate | cytosol | 3.5.4.9 | KDHFCO_08795 | -
rxn00907_c0: 5,10-methylenetetrahydrofolate:NADP+ oxidoreductase | NADP + 5-10-Methylenetetrahydrofolate ⇌ NADPH + 5-10-Methenyltetrahydrofolate | cytosol | 1.5.1.5 | KDHFCO_08795 | -